A KEGG organism pathway
Organism: Corallococcus macrosporus DSM 14697 (Prokaryotes > Bacteria > Myxococcota > Corallococcus)
The steps and any description are KEGG's general ones. This genome's genes are matched to them by orthology.

Reaction sequence 1:
Step 1: 3-Phospho-D-glycerate => 3-Phosphonooxypyruvate. 3-Phospho-D-glycerate + NAD+ <=> 3-Phosphonooxypyruvate + NADH + H+ (R01513, EC 1.1.1.95). Catalysed by D-3-phosphoglycerate dehydrogenase / 2-oxoglutarate reductase: MYMAC_006089.
Step 2: 3-Phosphonooxypyruvate => O-Phospho-L-serine. O-Phospho-L-serine + 2-Oxoglutarate <=> 3-Phosphonooxypyruvate + L-Glutamate (R04173, EC 2.6.1.52). Catalysed by phosphoserine aminotransferase: MYMAC_004830.
Step 3: O-Phospho-L-serine => L-Serine. O-Phospho-L-serine + H2O <=> L-Serine + Orthophosphate (R00582, EC 3.1.3.3). Catalysed by phosphoserine phosphatase: MYMAC_001120.

Reaction sequence 2 (genes listed for only part of it):
Step 1: Glycine => L-Serine. 5,10-Methylenetetrahydrofolate + Glycine + H2O <=> Tetrahydrofolate + L-Serine (R00945, EC 2.1.2.1). Catalysed by glycine hydroxymethyltransferase: MYMAC_004664.
Step 2: L-Serine => Hydroxypyruvate. L-Serine + Glyoxylate <=> Hydroxypyruvate + Glycine (R00588, EC 2.6.1.45). Catalysed by alanine-glyoxylate transaminase / serine-glyoxylate transaminase / serine-pyruvate transaminase: MYMAC_000283.
Step 3: Hydroxypyruvate => D-Glycerate. Reaction R01388. No gene is listed for this step.
Step 4: D-Glycerate => 2-Phospho-D-glycerate. Reaction R08572. No gene is listed for this step.
Step 5: 2-Phospho-D-glycerate <=> Phosphoenolpyruvate. 2-Phospho-D-glycerate <=> Phosphoenolpyruvate + H2O (R00658, EC 4.2.1.11). Catalysed by enolase 1/2/3: MYMAC_004368.
Step 6: Phosphoenolpyruvate => Oxaloacetate. Orthophosphate + Oxaloacetate <=> H2O + Phosphoenolpyruvate + CO2 (R00345, EC 4.1.1.31). Catalysed by phosphoenolpyruvate carboxylase: MYMAC_004471.
Step 7: Oxaloacetate => (S)-Malate. (S)-Malate + NAD+ <=> Oxaloacetate + NADH + H+ (R00342, EC 1.1.1.37). Catalysed by malate dehydrogenase: MYMAC_003480.
Step 8: (S)-Malate => L-Malyl-CoA. Reaction R01256. No gene is listed for this step.
Step 9: L-Malyl-CoA => Glyoxylate. Reaction R00473. No gene is listed for this step.
Step 10: Glyoxylate => Glycine. Reaction R00588 (MYMAC_000283), as in step 2 of reaction sequence 2.

Further reactions:
* Acetate <=> Acetyl-CoA. ATP + Acetate + CoA <=> AMP + Diphosphate + Acetyl-CoA (R00235, EC 6.2.1.1). Catalysed by acetyl-CoA synthetase: MYMAC_002531.
* (2R)-3-Sulfolactate => 3-Sulfopyruvate. (2R)-3-Sulfolactate + NAD+ <=> 3-Sulfopyruvate + NADH + H+ (R07136, EC 1.1.1.37). Catalysed by malate dehydrogenase: MYMAC_003480.
* Glycerone phosphate <=> D-Fructose 1,6-bisphosphate. D-Fructose 1,6-bisphosphate <=> Glycerone phosphate + D-Glyceraldehyde 3-phosphate (R01068, EC 4.1.2.13). Catalysed by fructose-bisphosphate aldolase, class I: MYMAC_003692.
* D-Fructose 6-phosphate => D-Fructose 1,6-bisphosphate. ATP + D-Fructose 6-phosphate <=> ADP + D-Fructose 1,6-bisphosphate (R00756, EC 2.7.1.11). Catalysed by 6-phosphofructokinase 2: MYMAC_002339; ATP-dependent phosphofructokinase / diphosphate-dependent phosphofructokinase: MYMAC_003927, MYMAC_006107.
* L-Serine => 5,10-Methylenetetrahydromethanopterin. L-Serine + 5,6,7,8-Tetrahydromethanopterin <=> 5,10-Methylenetetrahydromethanopterin + Glycine + H2O (R09099, EC 2.1.2.1). Catalysed by glycine hydroxymethyltransferase: MYMAC_004664.
* 2-Phospho-D-glycerate <=> 3-Phospho-D-glycerate (R01518, EC 5.4.2.11, 5.4.2.12). Catalysed by 2,3-bisphosphoglycerate-dependent phosphoglycerate mutase: MYMAC_005330; 2,3-bisphosphoglycerate-independent phosphoglycerate mutase: MYMAC_001242, MYMAC_002656; 2,3-bisphosphoglycerate-dependent phosphoglycerate mutase: MYMAC_002533.
* Formate => CO2. Formate + NAD+ <=> H+ + CO2 + NADH (R00519, EC 1.17.1.9). Catalysed by formate dehydrogenase iron-sulfur subunit: MYMAC_003801.
* Pyruvate => Phosphoenolpyruvate. ATP + Pyruvate + H2O <=> AMP + Phosphoenolpyruvate + Orthophosphate (R00199, EC 2.7.9.2). Catalysed by pyruvate, water dikinase: MYMAC_006493.
* Formaldehyde => Formate. Formaldehyde + NAD+ + H2O <=> Formate + NADH + H+ (R00604, EC 1.2.1.46). Catalysed by glutathione-independent formaldehyde dehydrogenase: MYMAC_000852, MYMAC_005244.
* S-(Hydroxymethyl)glutathione => S-Formylglutathione. S-(Hydroxymethyl)glutathione + NAD+ <=> S-Formylglutathione + NADH + H+ (R06983, EC 1.1.1.284). Catalysed by S-(hydroxymethyl)glutathione dehydrogenase / alcohol dehydrogenase: MYMAC_006795.

This pathway is Methane metabolism - Corallococcus macrosporus DSM 14697.
KEGG pathway mmas00680
Class: Metabolism > Energy metabolism

Methane is metabolized principally by methanotrophs and methanogens in the global carbon cycle. Methanotrophs consume methane as the only source of carbon, while methanogens produce methane as a metabolic byproduct. Methylotrophs, which are microorganisms that can obtain energy for growth by oxidizing one-carbon compounds, such as methanol and methane, are situated between methanotrophs and methanogens. Methanogens can obtain energy for growth by converting a limited number of substrates to methane under anaerobic conditions. Three types of methanogenic pathways are known: CO2 to methane, methanol to methane, and acetate to methane. Methanogens use 2-mercaptoethanesulfonate (CoM; coenzyme M) as the terminal methyl carrier in methanogenesis and have four enzymes for CoM biosynthesis. Coenzyme B-Coenzyme M heterodisulfide reductase (Hdr), requiring for the final reaction steps of methanogenic pathway, is divided into two types: cytoplasmic HdrABC in most methanogens and membrane-bound HdrED in Methanosarcina species. In methanotrophs and methyltrophs methane is oxidized to form formaldehyde, which is at the diverging point for further oxidation to CO2 for energy source and assimilation for biosynthesis. There are three pathways that convert formaldehyde to C2 or C3 compounds: serine pathway, ribulose monophosphate pathway, and xylulose monophosphate pathway. The first two pathways are found in prokaryotes and the third is found in yeast. As a special case of methylotrophs, various amines can be used as carbon sources in trimethylamine metabolism.

Modules complete in this genome:
* Serine biosynthesis, glycerate-3P => serine (M00020)
